A KEGG organism pathway
Organism: Castellaniella sp. MT123 (Prokaryotes > Bacteria > Betaproteobacteria > Castellaniella)
The steps and any description are KEGG's general ones. This genome's genes are matched to them by orthology.
Only part of this genome's gene assignments is listed here.

[Reaction sequence 1 (genes listed for only part of it)]
(1) IMP => N6-(1,2-Dicarboxyethyl)-AMP. Reaction R01135.
(2) N6-(1,2-Dicarboxyethyl)-AMP => AMP. N6-(1,2-Dicarboxyethyl)-AMP <=> Fumarate + AMP (R01083, EC 4.3.2.2). Catalysed by adenylosuccinate lyase: purB (ABCV34_06790).
(3) AMP <=> ADP. Reaction R00127 or R00333.
(4) ADP <=> ATP. ATP + NDP <=> ADP + Nucleoside triphosphate (R00331, EC 2.7.4.6). Catalysed by nucleoside-diphosphate kinase: ndk (ABCV34_02605).

[Reaction sequence 2 (genes listed for only part of it)]
(1) ADP => dADP. Reaction R02017.
(2) dADP <=> dATP. ATP + dADP <=> ADP + dATP (R01137, EC 2.7.4.6). Catalysed by nucleoside-diphosphate kinase: ndk.
(3) New starting compound: GDP => dGDP. Reaction R02019.
(4) dGDP <=> dGTP. ATP + dGDP <=> ADP + dGTP (R01857, EC 2.7.4.6). Catalysed by nucleoside-diphosphate kinase: ndk.
(5) New starting compound: CDP => dCDP. Reaction R02024.
(6) dCDP <=> dCTP. ATP + dCDP <=> ADP + dCTP (R02326, EC 2.7.4.6). Catalysed by nucleoside-diphosphate kinase: ndk.
(7) New starting compound: UDP <=> dUDP. Reaction R02018.
(8) dUDP <=> dUTP. ATP + dUDP <=> ADP + dUTP (R02331, EC 2.7.4.6). Catalysed by nucleoside-diphosphate kinase: ndk.

[Reaction sequence 3 (genes listed for only part of it)]
(1) UDP <=> dUDP. Reaction R02018.
(2) dUDP <=> dUTP. Reaction R02331 (ndk), as in step 8 of reaction sequence 2.
(3) dUTP => dUMP. dUTP + H2O <=> dUMP + Diphosphate (R02100, EC 3.6.1.23). Catalysed by dUTP diphosphatase: dut (ABCV34_05250).
(4) dUMP => dTMP. Reaction R02101 or R06613.
(5) dTMP => dTDP. ATP + dTMP <=> ADP + dTDP (R02094, EC 2.7.4.9). Catalysed by dTMP kinase: tmk (ABCV34_03970).
(6) dTDP <=> dTTP. ATP + dTDP <=> ADP + dTTP (R02093, EC 2.7.4.6). Catalysed by nucleoside-diphosphate kinase: ndk.

[Reaction sequence 4 (genes listed for only part of it)]
(1) IMP => Xanthosine 5'-phosphate. Reaction R01130.
(2) Xanthosine 5'-phosphate => GMP. ATP + Xanthosine 5'-phosphate + Ammonia <=> AMP + Diphosphate + GMP (R01230, EC 6.3.5.2). Catalysed by GMP synthase (glutamine-hydrolysing): guaA (ABCV34_04890). Alternatively: ATP + Xanthosine 5'-phosphate + L-Glutamine + H2O <=> AMP + Diphosphate + GMP + L-Glutamate (R01231, EC 6.3.5.2). Catalysed by GMP synthase (glutamine-hydrolysing): guaA.
(3) GMP <=> GDP. Reaction R00332.
(4) GDP <=> GTP. ATP + GDP <=> ADP + GTP (R00330, EC 2.7.4.6). Catalysed by nucleoside-diphosphate kinase: ndk.

[Reaction sequence 5 (genes listed for only part of it)]
(1) UMP <=> UDP. ATP + UMP <=> ADP + UDP (R00158, EC 2.7.4.22). Catalysed by uridylate kinase: pyrH (ABCV34_04100).
(2) UDP <=> UTP. ATP + UDP <=> ADP + UTP (R00156, EC 2.7.4.6). Catalysed by nucleoside-diphosphate kinase: ndk.
(3) UTP => CTP. Reaction R00571 or R00573.
(4) CTP <=> CDP. ATP + CDP <=> ADP + CTP (R00570, EC 2.7.4.6). Catalysed by nucleoside-diphosphate kinase: ndk.

[Reaction sequence 6 (genes listed for only part of it)]
(1) GMP => Guanosine. GMP + H2O <=> Guanosine + Orthophosphate (R01227, EC 3.1.3.5). Catalysed by 5'/3'-nucleotidase: surE (ABCV34_03030).
(2) Guanosine <=> Guanine. Reaction R02147.
(3) Guanine => Xanthine. Guanine + H2O <=> Xanthine + Ammonia (R01676, EC 3.5.4.3). Catalysed by guanine deaminase: guaD (ABCV34_12195).
(4) Xanthine => Urate. Reaction R02103 or R02107.

[Further reactions]
IMP => Inosine. IMP + H2O <=> Inosine + Orthophosphate (R01126, EC 3.1.3.5). Catalysed by 5'/3'-nucleotidase: surE.
AMP => Adenosine. AMP + H2O <=> Adenosine + Orthophosphate (R00183, EC 3.1.3.5). Catalysed by 5'/3'-nucleotidase: surE.
dGMP => Deoxyguanosine. dGMP + H2O <=> Deoxyguanosine + Orthophosphate (R01968, EC 3.1.3.5). Catalysed by 5'/3'-nucleotidase: surE.
Uracil => UMP. UMP + Diphosphate <=> Uracil + 5-Phospho-alpha-D-ribose 1-diphosphate (R00966, EC 2.4.2.9). Catalysed by uracil phosphoribosyltransferase: upp (ABCV34_15380).
UMP => Uridine. UMP + H2O <=> Uridine + Orthophosphate (R00963, EC 3.1.3.5). Catalysed by 5'/3'-nucleotidase: surE.
CMP => Cytidine. CMP + H2O <=> Cytidine + Orthophosphate (R00511, EC 3.1.3.5). Catalysed by 5'/3'-nucleotidase: surE.
dUMP => dUDP. ATP + dUMP <=> ADP + dUDP (R02098, EC 2.7.4.9). Catalysed by dTMP kinase: tmk.
dUMP => Deoxyuridine. dUMP + H2O <=> Deoxyuridine + Orthophosphate (R02102, EC 3.1.3.5). Catalysed by 5'/3'-nucleotidase: surE.
dCMP => Deoxycytidine. dCMP + H2O <=> Deoxycytidine + Orthophosphate (R01664, EC 3.1.3.5). Catalysed by 5'/3'-nucleotidase: surE.
dCTP => dUTP. dCTP + H2O <=> dUTP + Ammonia (R02325, EC 3.5.4.13). Catalysed by dCTP deaminase: dcd (ABCV34_08905).
dTMP => Thymidine. dTMP + H2O <=> Thymidine + Orthophosphate (R01569, EC 3.1.3.5). Catalysed by 5'/3'-nucleotidase: surE.
Xanthosine 5'-phosphate => Xanthosine. Xanthosine 5'-phosphate + H2O <=> Xanthosine + Orthophosphate (R02719, EC 3.1.3.5). Catalysed by 5'/3'-nucleotidase: surE.
dIDP <=> dITP. ATP + dIDP <=> ADP + dITP (R03530, EC 2.7.4.6). Catalysed by nucleoside-diphosphate kinase: ndk.
2'-Deoxyinosine 5'-phosphate => Deoxyinosine. 2'-Deoxyinosine 5'-phosphate + H2O <=> Deoxyinosine + Orthophosphate (R12958, EC 3.1.3.5). Catalysed by 5'/3'-nucleotidase: surE.
IDP <=> ITP. ATP + IDP <=> ADP + ITP (R00722, EC 2.7.4.6). Catalysed by nucleoside-diphosphate kinase: ndk.
dAMP => Deoxyadenosine. dAMP + H2O <=> Deoxyadenosine + Orthophosphate (R02088, EC 3.1.3.5). Catalysed by 5'/3'-nucleotidase: surE.

The pathway described above: Nucleotide metabolism - Castellaniella sp. MT123
KEGG pathway cast01232
Class: Pathway map

[Modules complete in this genome]
Adenine ribonucleotide biosynthesis, IMP => ADP,ATP (M00049)
